Fatty acid biosynthesis in Streptococcus pyogenes M1 GAS
Subsystem of Path2Models BMID000000140945, a genome-scale metabolic model of Streptococcus pyogenes M1 GAS. It holds 43 reactions and 11 genes.
The model assigns no subsystems; reactions are grouped by the KEGG pathway of their KEGG reaction, so a group may be only a fragment of its pathway. Arrows are two-way because the pipeline did not curate directions.

reaction | equation | compartment | EC | gene rule | PMID
Hexadecanoyl-[acyl-carrier protein]:malonyl-CoA C-acyltransferase(decarboxylating, oxoacyl- and enoyl-reducing) | H(+) + NADH(2-) + trans-Hexadec-2-enoyl-[acp] <=> NAD(+) + palmitoyl-[acyl-carrier protein] | intracellular | 1.3.1.9, 2.3.1.86 | SPy_1751 | -
R07762 | CO(2) + 3-Oxostearoyl-[acp] + holo-[acyl-carrier protein] <=> carboxyacetyl-[acyl-carrier protein] + palmitoyl-[acyl-carrier protein] | intracellular | 2.3.1.179, 2.3.1.199, 2.3.1.41 | SPy_1748 | -
Hexadecanoyl-[acyl-carrier protein:malonyl-CoA C-acyltransferase(decarboxylating, oxoacyl- and enoyl-reducing and thioester-hydrolysing) | H(+) + trans-Hexadec-2-enoyl-[acp] + NADPH <=> NADP(+) + palmitoyl-[acyl-carrier protein] | intracellular | 1.3.1.10, 2.3.1.85 | SPy_1751 | -
R07763 | H(+) + 3-Oxostearoyl-[acp] + NADPH <=> 3-Hydroxyoctadecanoyl-[acp] + NADP(+) | intracellular | 1.1.1.100 | SPy_0440 or SPy_1749 | -
R07764 | H2O + (2E)-Octadecenoyl-[acp] <=> 3-Hydroxyoctadecanoyl-[acp] | intracellular | 4.2.1.134 | SPy_1746 | -
(3R)-3-Hydroxypalmitoyl-[acyl-carrier-protein]:NADP+ oxidoreductase | H(+) + 3-oxopalmitoyl-[acyl-carrier protein] + NADPH <=> (3R)-3-Hydroxypalmitoyl-[acyl-carrier protein] + NADP(+) | intracellular | 1.1.1.100, 2.3.1.85, 2.3.1.86 | SPy_0440 or SPy_1749 | -
(3R)-3-Hydroxypalmitoyl-[acyl-carrier-protein] hydro-lyase | H2O + trans-Hexadec-2-enoyl-[acp] <=> (3R)-3-Hydroxypalmitoyl-[acyl-carrier protein] | intracellular | 2.3.1.85, 2.3.1.86, 4.2.1.59, 4.2.1.61 | SPy_1746 | -
(3R)-3-Hydroxytetradecanoyl-[acyl-carrier-protein]:NADP+ oxidoreductase | H(+) + 3-Oxotetradecanoyl-[acp] + NADPH <=> (3R)-3-Hydroxytetradecanoyl-[acyl-carrier protein] + NADP(+) | intracellular | 1.1.1.100, 2.3.1.85, 2.3.1.86 | SPy_0440 or SPy_1749 | -
(3R)-3-Hydroxypalmitoyl-[acyl-carrier-protein] hydro-lyase | H2O + trans-Tetradec-2-enoyl-[acp] <=> (3R)-3-Hydroxytetradecanoyl-[acyl-carrier protein] | intracellular | 2.3.1.85, 2.3.1.86, 4.2.1.59, 4.2.1.61 | SPy_1746 | -
(3R)-3-Hydroxydodecanoyl-[acyl-carrier-protein]:NADP+ oxidoreductase | H(+) + 3-Oxododecanoyl-[acp] + NADPH <=> (R)-3-Hydroxydodecanoyl-[acp] + NADP(+) | intracellular | 1.1.1.100, 2.3.1.85, 2.3.1.86 | SPy_0440 or SPy_1749 | -
(3R)-3-Hydroxybutanoyl-[acyl-carrier-protein] hydro-lyase | H2O + trans-Dodec-2-enoyl-[acp] <=> (R)-3-Hydroxydodecanoyl-[acp] | intracellular | 2.3.1.85, 2.3.1.86, 4.2.1.58, 4.2.1.59, 4.2.1.60, 4.2.1.61 | SPy_1746 | -
(3R)-3-Hydroxydecanoyl-[acyl-carrier-protein]:NADP+ oxidoreductase | H(+) + 3-Oxodecanoyl-[acp] + NADPH <=> (3R)-3-Hydroxydecanoyl-[acyl-carrier protein] + NADP(+) | intracellular | 1.1.1.100, 2.3.1.85, 2.3.1.86 | SPy_0440 or SPy_1749 | -
(3R)-3-Hydroxybutanoyl-[acyl-carrier-protein] hydro-lyase | H2O + trans-Dec-2-enoyl-[acp] <=> (3R)-3-Hydroxydecanoyl-[acyl-carrier protein] | intracellular | 2.3.1.85, 2.3.1.86, 4.2.1.58, 4.2.1.59, 4.2.1.60, 4.2.1.61 | SPy_1746 | -
(3R)-3-Hydroxyoctanoyl-[acyl-carrier-protein]:NADP+ oxidoreductase | H(+) + 3-Oxooctanoyl-[acp] + NADPH <=> (3R)-3-Hydroxyoctanoyl-[acyl-carrier protein] + NADP(+) | intracellular | 1.1.1.100, 2.3.1.85, 2.3.1.86 | SPy_0440 or SPy_1749 | -
(3R)-3-Hydroxybutanoyl-[acyl-carrier-protein] hydro-lyase | H2O + trans-Oct-2-enoyl-[acp] <=> (3R)-3-Hydroxyoctanoyl-[acyl-carrier protein] | intracellular | 2.3.1.85, 2.3.1.86, 4.2.1.58, 4.2.1.59, 4.2.1.61 | SPy_1746 | -
(3R)-3-Hydroxyhexanoyl-[acyl-carrier-protein]:NADP+ oxidoreductase | H(+) + 3-Oxohexanoyl-[acp] + NADPH <=> (R)-3-Hydroxyhexanoyl-[acp] + NADP(+) | intracellular | 1.1.1.100, 2.3.1.85, 2.3.1.86 | SPy_0440 or SPy_1749 | -
(3R)-3-Hydroxybutanoyl-[acyl-carrier-protein] hydro-lyase | H2O + trans-Hex-2-enoyl-[acp] <=> (R)-3-Hydroxyhexanoyl-[acp] | intracellular | 2.3.1.85, 2.3.1.86, 4.2.1.58, 4.2.1.59 | SPy_1746 | -
(3R)-3-Hydroxybutanoyl-[acyl-carrier protein]:NADP+ oxidoreductase | H(+) + acetoacetyl-[acyl-carrier protein] + NADPH <=> NADP(+) + (3R)-3-Hydroxybutanoyl-[acyl-carrier protein] | intracellular | 1.1.1.100, 2.3.1.85, 2.3.1.86 | SPy_0440 or SPy_1749 | -
(3R)-3-Hydroxybutanoyl-[acyl-carrier-protein] hydro-lyase | H2O + But-2-enoyl-[acyl-carrier protein] <=> (3R)-3-Hydroxybutanoyl-[acyl-carrier protein] | intracellular | 4.2.1.58, 4.2.1.59 | SPy_1746 | -
Tetradecanoyl-[acyl-carrier protein]:malonyl-CoA C-acyltransferase(decarboxylating, oxoacyl- and enoyl-reducing and thioester-hydrolysing) | H(+) + trans-Tetradec-2-enoyl-[acp] + NADPH <=> NADP(+) + myristoyl-[acyl-carrier protein] | intracellular | 1.3.1.10, 2.3.1.85 | SPy_1751 | -
Tetradecanoyl-[acyl-carrier protein]:malonyl-CoA C-acyltransferase(decarboxylating, oxoacyl- and enoyl-reducing) | H(+) + NADH(2-) + trans-Tetradec-2-enoyl-[acp] <=> myristoyl-[acyl-carrier protein] + NAD(+) | intracellular | 1.3.1.9, 2.3.1.86 | SPy_1751 | -
Tetradecanoyl-[acyl-carrier protein]:malonyl-[acyl-carrier-protein] C-acyltransferase (decarboxylating) | CO(2) + 3-oxopalmitoyl-[acyl-carrier protein] + holo-[acyl-carrier protein] <=> carboxyacetyl-[acyl-carrier protein] + myristoyl-[acyl-carrier protein] | intracellular | 2.3.1.179, 2.3.1.180, 2.3.1.41, 2.3.1.85, 2.3.1.86 | SPy_1748 | -
Acyl-[acyl-carrier-protein]:malonyl-[acyl-carrier-protein] C-acyltransferase (decarboxylating) | acetyl-[acyl-carrier protein] + carboxyacetyl-[acyl-carrier protein] <=> acetoacetyl-[acyl-carrier protein] + CO(2) + holo-[acyl-carrier protein] | intracellular | 2.3.1.179, 2.3.1.180, 2.3.1.41, 2.3.1.85, 2.3.1.86 | SPy_1754 or SPy_1748 | -
acetyl-CoA:[acyl-carrier-protein] S-acetyltransferase | CoA + acetyl-[acyl-carrier protein] <=> acetyl-CoA(4-) + holo-[acyl-carrier protein] | intracellular | 2.3.1.179, 2.3.1.180, 2.3.1.38, 2.3.1.41, 2.3.1.85, 2.3.1.86 | SPy_1754 | -
dodecanoyl-[acyl-carrier-protein]:malonyl-[acyl-carrier-protein] C-acyltransferase (decarboxylating) | CO(2) + 3-Oxotetradecanoyl-[acp] + holo-[acyl-carrier protein] <=> carboxyacetyl-[acyl-carrier protein] + a dodecanoyl-[acp] | intracellular | 2.3.1.179, 2.3.1.180, 2.3.1.41, 2.3.1.85, 2.3.1.86 | SPy_1748 | -
Dodecanoyl-[acyl-carrier protein]:malonyl-CoA C-acyltransferase(decarboxylating, oxoacyl- and enoyl-reducing) | H(+) + NADH(2-) + trans-Dodec-2-enoyl-[acp] <=> a dodecanoyl-[acp] + NAD(+) | intracellular | 1.3.1.9, 2.3.1.86 | SPy_1751 | -
Dodecanoyl-[acyl-carrier protein]: malonyl-CoA C-acyltransferase(decarboxylating, oxoacyl- and enoyl-reducing and thioester-hydrolysing) | H(+) + trans-Dodec-2-enoyl-[acp] + NADPH <=> NADP(+) + a dodecanoyl-[acp] | intracellular | 1.3.1.10, 2.3.1.85 | SPy_1751 | -
Dodecanoyl-[acyl-carrier-protein] hydrolase | H2O + a dodecanoyl-[acp] <=> H(+) + laurate + holo-[acyl-carrier protein] | intracellular | 3.1.2.14, 3.1.2.21 | - | -
Decanoyl-[acyl-carrier protein]:malonyl-[acyl-carrier-protein] C-acyltransferase (decarboxylating) | CO(2) + 3-Oxododecanoyl-[acp] + holo-[acyl-carrier protein] <=> decanoyl-[acyl-carrier protein] + carboxyacetyl-[acyl-carrier protein] | intracellular | 2.3.1.179, 2.3.1.180, 2.3.1.41, 2.3.1.85, 2.3.1.86 | SPy_1748 | -
Decanoyl-[acyl-carrier protein]:malonyl-CoA C-acyltransferase(decarboxylating, oxoacyl- and enoyl-reducing) | H(+) + NADH(2-) + trans-Dec-2-enoyl-[acp] <=> decanoyl-[acyl-carrier protein] + NAD(+) | intracellular | 1.3.1.9, 2.3.1.86 | SPy_1751 | -
Decanoyl-[acyl-carrier protein]:malonyl-CoA C-acyltransferase(decarboxylating, oxoacyl- and enoyl-reducing and thioester-hydrolysing) | H(+) + trans-Dec-2-enoyl-[acp] + NADPH <=> decanoyl-[acyl-carrier protein] + NADP(+) | intracellular | 1.3.1.10, 2.3.1.85 | SPy_1751 | -
Octanoyl-[acyl-carrier protein]:malonyl-CoA C-acyltransferase(decarboxylating, oxoacyl- and enoyl-reducing and thioester-hydrolysing) | H(+) + trans-Oct-2-enoyl-[acp] + NADPH <=> NADP(+) + octanoyl-[acyl-carrier protein] | intracellular | 1.3.1.10, 2.3.1.85 | SPy_1751 | -
Hexanoyl-[acyl-carrier protein]:oxoacyl- and enoyl-reducing and thioester-hydrolysing) | H(+) + trans-Hex-2-enoyl-[acp] + NADPH <=> Hexanoyl-[acp] + NADP(+) | intracellular | 1.3.1.10, 2.3.1.85 | SPy_1751 | -
Hexanoyl-[acyl-carrier protein]:malonyl-CoA C-acyltransferase(decarboxylating, oxoacyl- and enoyl-reducing) | H(+) + NADH(2-) + trans-Hex-2-enoyl-[acp] <=> Hexanoyl-[acp] + NAD(+) | intracellular | 1.3.1.9, 2.3.1.86 | SPy_1751 | -
hexanoyl-[acyl-carrier protein]:malonyl-[acyl-carrier-protein] C-acyltransferase (decarboxylating) | CO(2) + 3-Oxooctanoyl-[acp] + holo-[acyl-carrier protein] <=> carboxyacetyl-[acyl-carrier protein] + Hexanoyl-[acp] | intracellular | 2.3.1.179, 2.3.1.180, 2.3.1.41, 2.3.1.85, 2.3.1.86 | SPy_1748 | -
Octanoyl-[acyl-carrier protein]:malonyl-[acyl-carrier-protein] C-acyltransferase (decarboxylating) | CO(2) + 3-Oxodecanoyl-[acp] + holo-[acyl-carrier protein] <=> carboxyacetyl-[acyl-carrier protein] + octanoyl-[acyl-carrier protein] | intracellular | 2.3.1.179, 2.3.1.180, 2.3.1.41, 2.3.1.85, 2.3.1.86 | SPy_1748 | -
butyryl-[acyl-carrier protein]:malonyl-[acyl-carrier-protein] C-acyltransferase (decarboxylating) | CO(2) + 3-Oxohexanoyl-[acp] + holo-[acyl-carrier protein] <=> carboxyacetyl-[acyl-carrier protein] + Butyryl-[acp] | intracellular | 2.3.1.179, 2.3.1.180, 2.3.1.41, 2.3.1.85, 2.3.1.86 | SPy_1748 | -
Butyryl-[acyl-carrier protein]:malonyl-CoA C-acyltransferase(decarboxylating, oxoacyl- and enoyl-reducing) | H(+) + NADH(2-) + But-2-enoyl-[acyl-carrier protein] <=> Butyryl-[acp] + NAD(+) | intracellular | 1.3.1.9, 2.3.1.86 | SPy_1751 | -
Butyryl-[acyl-carrier protein]:malonyl-CoA C-acyltransferase(decarboxylating, oxoacyl- and enoyl-reducing and thioester-hydrolysing) | H(+) + But-2-enoyl-[acyl-carrier protein] + NADPH <=> Butyryl-[acp] + NADP(+) | intracellular | 1.3.1.10 | SPy_1751 | -
Octanoyl-[acyl-carrier protein]:malonyl-CoA C-acyltransferase(decarboxylating, oxoacyl- and enoyl-reducing) | H(+) + NADH(2-) + trans-Oct-2-enoyl-[acp] <=> NAD(+) + octanoyl-[acyl-carrier protein] | intracellular | 1.3.1.9, 2.3.1.86 | SPy_1751 | -
R07765 | H(+) + NADH(2-) + (2E)-Octadecenoyl-[acp] <=> Octadecanoyl-[acyl-carrier protein] + NAD(+) | intracellular | 1.3.1.93 | SPy_1751 | -
Malonyl-CoA:[acyl-carrier-protein] S-malonyltransferase | CoA + carboxyacetyl-[acyl-carrier protein] <=> malonyl-CoA(5-) + holo-[acyl-carrier protein] | intracellular | 2.3.1.0, 2.3.1.39, 2.3.1.85, 2.3.1.86 | SPy_1750 | -
Acetyl-CoA:carbon-dioxide ligase (ADP-forming) | H(+) + malonyl-CoA(5-) + ADP + phosphate <=> acetyl-CoA(4-) + ATP + bicarbonate | intracellular | 6.4.1.2 | SPy_1743 or SPy_1744 or SPy_1745 or SPy_1747 | -